# Sulfur cycle - Neisseria mucosa ATCC 19696
KEGG pathway nmj01320
Organism: Neisseria mucosa ATCC 19696 (Prokaryotes > Bacteria > Betaproteobacteria > Neisseria)
Projected from a reference pathway through KEGG orthologs, so not all of it need apply to this organism.
Class: Pathway map

Assimilatory sulfate reduction, sulfate => H2S (module M00176, partly present):
(1) Sulfate => Adenylyl sulfate. ATP + Sulfate <=> Diphosphate + Adenylyl sulfate (R00529, EC 2.7.7.4). Catalysed by sulfate adenylyltransferase subunit 1: NM96_02000; sulfate adenylyltransferase subunit 2: NM96_05725.
(2) Adenylyl sulfate => 3'-Phosphoadenylyl sulfate. Reaction R00509. No gene is listed for this step.
(3) 3'-Phosphoadenylyl sulfate => Sulfite. Thioredoxin + 3'-Phosphoadenylyl sulfate <=> Thioredoxin disulfide + Sulfite + Adenosine 3',5'-bisphosphate (R02021, EC 1.8.4.8). Catalysed by phosphoadenosine phosphosulfate reductase: NM96_05710.
(4) Sulfite => Hydrogen sulfide. Hydrogen sulfide + 3 NADP+ + 3 H2O <=> Sulfite + 3 NADPH + 3 H+ (R00858, EC 1.8.1.2). Catalysed by sulfite reductase (NADPH) flavoprotein alpha-component: NM96_06220; sulfite reductase (NADPH) hemoprotein beta-component: NM96_01250.

Further reactions:
  Hydrogen sulfide => L-Cysteine. O-Acetyl-L-serine + Hydrogen sulfide <=> L-Cysteine + Acetate (R00897, EC 2.5.1.47). Catalysed by cysteine synthase: cysK (NM96_06995).

Modules complete in this genome:
  Cysteine biosynthesis, serine => cysteine (M00021)
